One subsystem of Alcanivorax-pacificus (paromita98/RECONSTRUCTION-OF-GENOME-SCALE-METABOLIC-MODEL), a genome-scale metabolic model of Isoalcanivorax pacificus: 26 reactions and 1 gene.

1. Glycerol:NAD+ oxidoreductase, EC 1.1.1.1
   NAD + Glycerol ⇌ H+ + NADH + D-Glyceraldehyde  (cytosol)

2. Glycerol:NADP+ oxidoreductase, EC 1.1.1.2
   NADP + Glycerol ⇌ H+ + NADPH + D-Glyceraldehyde  (cytosol)
   Genes: NZ_CP004387_1_2061298_2062341

3. Xylitol:NADP+ oxidoreductase, EC 1.1.1.21, 1.1.1.139
   NADP + Xylitol ⇌ H+ + NADPH + Xylose  (cytosol)

4. L-Arabitol:NAD+ 1-oxidoreductase, EC 1.1.1.21, 1.1.1.139
   NAD + L-Lyxitol ⇌ H+ + NADH + L-Arabinose  (cytosol)

5. L-Arabitol:NADP+ 1-oxidoreductase, EC 1.1.1.21, 1.1.1.139
   NADP + L-Lyxitol ⇌ H+ + NADPH + L-Arabinose  (cytosol)

6. D-Glucitol:NADP+ 1-oxidoreductase, EC 1.1.1.21, 1.1.1.139
   NADP + Sorbitol ⇌ H+ + NADPH + D-Glucose  (cytosol)

7. Propane-1,2-diol:NAD+ 1-oxidoreductase, EC 1.1.1.55
   NADP + 1,2-Propanediol ⇌ H+ + NADPH + Lactaldehyde  (cytosol)
   Genes: NZ_CP004387_1_2061298_2062341

8. Lactaldehyde:NAD+ 1-oxidoreductase, EC 1.1.1.21, 1.1.1.139
   NAD + Lactaldehyde ⇌ H+ + NADH + 2-Oxopropanal  (cytosol)

9. (R)-Lactaldehyde:NAD+ oxidoreductase, EC 1.1.1.78
   NAD + D-Lactaldehyde ⇌ H+ + NADH + 2-Oxopropanal  (cytosol)

10. Lactaldehyde:NAD+ 1-oxidoreductase, EC 1.1.1.21, 1.1.1.139
   NAD + L-Lactaldehyde ⇌ H+ + NADH + 2-Oxopropanal  (cytosol)

11. Alditol:NAD+ 1-oxidoreductase, EC 1.1.1.21, 1.1.1.139
   NAD + Alditol ⇌ H+ + NADH + Aldose  (cytosol)

12. Alditol:NADP+ 1-oxidoreductase, EC 1.1.1.21, 1.1.1.139
   NADP + Alditol ⇌ H+ + NADPH + Aldose  (cytosol)

13. galactitol:NAD+ 1-oxidoreductase, EC 1.1.1.21, 1.1.1.139
   H+ + NADH + Galactose ⇌ NAD + Dulcose  (cytosol)

14. galactitol:NADP+ 1-oxidoreductase, EC 1.1.1.21, 1.1.1.139
   H+ + NADPH + Galactose ⇌ NADP + Dulcose  (cytosol)

15. galactitol:NAD+ 1-oxidoreductase, EC 1.1.1.21, 1.1.1.139
   H+ + NADH + beta D-Galactose ⇌ NAD + Dulcose  (cytosol)

16. galactitol:NAD+ 1-oxidoreductase, EC 1.1.1.21, 1.1.1.139
   H+ + NADH + alpha-D-Galactose ⇌ NAD + Dulcose  (cytosol)

17. galactitol:NADP+ 1-oxidoreductase, EC 1.1.1.21, 1.1.1.139
   H+ + NADPH + beta D-Galactose ⇌ NADP + Dulcose  (cytosol)

18. galactitol:NADP+ 1-oxidoreductase, EC 1.1.1.21, 1.1.1.139
   H+ + NADPH + alpha-D-Galactose ⇌ NADP + Dulcose  (cytosol)

19. xylitol:NADP+ oxidoreductase, EC 1.1.1.21, 1.1.1.139
   NADP + Xylitol ⇌ H+ + NADPH + alpha-D-Xylose  (cytosol)

20. xylitol:NADP+ oxidoreductase, EC 1.1.1.21, 1.1.1.139
   NADP + Xylitol ⇌ H+ + NADPH + beta-D-Xylose  (cytosol)

21. L-Arabitol:NAD+ 1-oxidoreductase, EC 1.1.1.21, 1.1.1.139
   NAD + L-Lyxitol ⇌ H+ + NADH + beta-L-Arabinose  (cytosol)

22. L-Arabitol:NADP+ 1-oxidoreductase, EC 1.1.1.21, 1.1.1.139
   NADP + L-Lyxitol ⇌ H+ + NADPH + beta-L-Arabinose  (cytosol)

23. L-Arabitol:NAD+ 1-oxidoreductase, EC 1.1.1.21, 1.1.1.139
   NAD + L-Lyxitol ⇌ H+ + NADH + alpha-L-Arabinose  (cytosol)

24. L-Arabitol:NADP+ 1-oxidoreductase, EC 1.1.1.21, 1.1.1.139
   NADP + L-Lyxitol ⇌ H+ + NADPH + alpha-L-Arabinose  (cytosol)

25. Propane-1,2-diol:NAD+ 1-oxidoreductase, EC 1.1.1.55
   NADP + (2S)-propane-1,2-diol ⇌ H+ + NADPH + L-Lactaldehyde  (cytosol)
   Genes: NZ_CP004387_1_2061298_2062341

26. Propane-1,2-diol:NAD+ 1-oxidoreductase, EC 1.1.1.21, 1.1.1.139
   NADP + (R)-1,2-Propanediol ⇌ H+ + NADPH + D-Lactaldehyde  (cytosol)

Subsystem: methylglyoxal degradation III